ecMouseGEM (ecModels, model): Inositol phosphate metabolism (part 1 of 2)
Organism: an organism that the file does not name
400 reactions and 105 genes.

1. Phosphatidylinositol 4-Phosphate 3-Kinase, Endoplasmic Reticulum, EC 2.7.1.68
   ATP + 1-phosphatidyl-1D-myo-inositol-4-phosphate => ADP + H+ + 1-phosphatidyl-1D-myo-inositol-3,4-bisphosphate  (endoplasmic reticulum)
   Genes: Pik3c2b

2. (arm)
   5-pp-inspP5 + H2O => pmet_MA-R07654  (nucleus)
   Genes: Ip6k1 or Ip6k2 or Ip6k3 or Ppip5k1 or Ppip5k2

3. (No1)
   0.0092593 prot_Q6PD10 [cytosol] + pmet_MA-R07654 [nucleus] => H+ [nucleus] + myo-inositol-hexakisphosphate [nucleus] + Pi [nucleus]
   Genes: Ip6k1

4. (No2)
   3.1584e-07 prot_Q80V72 [cytosol] + pmet_MA-R07654 [nucleus] => H+ [nucleus] + myo-inositol-hexakisphosphate [nucleus] + Pi [nucleus]
   Genes: Ip6k2

5. (No3)
   0.0092593 prot_Q8BWD2 [cytosol] + pmet_MA-R07654 [nucleus] => H+ [nucleus] + myo-inositol-hexakisphosphate [nucleus] + Pi [nucleus]
   Genes: Ip6k3

6. (No4)
   7.3099e-06 prot_A2ARP1 [cytosol] + pmet_MA-R07654 [nucleus] => H+ [nucleus] + myo-inositol-hexakisphosphate [nucleus] + Pi [nucleus]
   Genes: Ppip5k1

7. (No5)
   7.3099e-06 prot_Q6ZQB6 [cytosol] + pmet_MA-R07654 [nucleus] => H+ [nucleus] + myo-inositol-hexakisphosphate [nucleus] + Pi [nucleus]
   Genes: Ppip5k2

8. (No1)
   1D-myo-inositol-1,3,4,6-tetrakisphosphate [nucleus] + ATP [nucleus] + 5.2214e-06 prot_Q7TT16 [cytosol] => 1D-myo-inositol-1,3,4,5,6-pentakisphosphate [nucleus] + ADP [nucleus] + H+ [nucleus]
   Genes: Ipmk

9. (arm)
   1D-myo-inositol-bisdiphosphate-tetrakisphosphate + 2 H2O => pmet_MA-R08836  (nucleus)
   Genes: Ip6k1 or Ip6k2 or Ip6k3 or Ppip5k1 or Ppip5k2

10. (No1)
   0.0092593 prot_Q6PD10 [cytosol] + pmet_MA-R08836 [nucleus] => 1D-myo-inositol-1,3,4,5,6-pentakisphosphate [nucleus] + H+ [nucleus] + Pi [nucleus] + PPi [nucleus]
   Genes: Ip6k1

11. (No2)
   3.1584e-07 prot_Q80V72 [cytosol] + pmet_MA-R08836 [nucleus] => 1D-myo-inositol-1,3,4,5,6-pentakisphosphate [nucleus] + H+ [nucleus] + Pi [nucleus] + PPi [nucleus]
   Genes: Ip6k2

12. (No3)
   0.0092593 prot_Q8BWD2 [cytosol] + pmet_MA-R08836 [nucleus] => 1D-myo-inositol-1,3,4,5,6-pentakisphosphate [nucleus] + H+ [nucleus] + Pi [nucleus] + PPi [nucleus]
   Genes: Ip6k3

13. (No4)
   7.3099e-06 prot_A2ARP1 [cytosol] + pmet_MA-R08836 [nucleus] => 1D-myo-inositol-1,3,4,5,6-pentakisphosphate [nucleus] + H+ [nucleus] + Pi [nucleus] + PPi [nucleus]
   Genes: Ppip5k1

14. (No5)
   7.3099e-06 prot_Q6ZQB6 [cytosol] + pmet_MA-R08836 [nucleus] => 1D-myo-inositol-1,3,4,5,6-pentakisphosphate [nucleus] + H+ [nucleus] + Pi [nucleus] + PPi [nucleus]
   Genes: Ppip5k2

15. MA-R08801
   1D-myo-inositol-1,3,4-trisphosphate + H2O => inositol-1,3-bisphosphate + Pi  (cytosol)

16. (No1)
   H2O + inositol-1,3-bisphosphate + 0.00023148 prot_Q9Z2C5 => inositol-1-phosphate + Pi  (cytosol)
   Genes: Mtm1

17. (No1)
   inositol-1-phosphate + 1.5204e-07 prot_Q9JHU9 => glucose-6-phosphate  (cytosol)
   Genes: Isyna1

18. (No1)
   glucose-6-phosphate + 1.5204e-07 prot_Q9JHU9 => 1D-myo-inositol-3-phosphate  (cytosol)
   Genes: Isyna1

19. (arm)
   1D-myo-inositol-3-phosphate + H2O => pmet_MA-R06571  (cytosol)
   Genes: Bpnt2 or Impa1 or Impa2

20. (No1)
   0.00023148 prot_Q80V26 + pmet_MA-R06571 => inositol + Pi  (cytosol)
   Genes: Bpnt2

21. (No1)
   inositol + O2 + 3.8473e-05 prot_Q9QXN5 => glucuronate + H+ + H2O  (cytosol)
   Genes: Miox

22. (No2)
   0.0005787 prot_P29218 + pmet_MA-R06571 => inositol + Pi  (cytosol)
   Genes: Impa1

23. (No3)
   0.0005787 prot_Q91UZ5 + pmet_MA-R06571 => inositol + Pi  (cytosol)
   Genes: Impa2

24. (arm)
   H2O + inositol-1-phosphate => pmet_MA-R06540  (cytosol)
   Genes: Bpnt2 or Impa1 or Impa2

25. (No1)
   0.00023148 prot_Q80V26 + pmet_MA-R06540 => inositol + Pi  (cytosol)
   Genes: Bpnt2

26. (No2)
   pmet_MA-R06540 + 0.0005787 prot_P29218 => inositol + Pi  (cytosol)
   Genes: Impa1

27. (No3)
   pmet_MA-R06540 + 0.0005787 prot_Q91UZ5 => inositol + Pi  (cytosol)
   Genes: Impa2

28. MA-R08806
   1D-myo-inositol-1,4-bisphosphate + H2O => inositol-1-phosphate + Pi  (cytosol)

29. MA-R08820
   1-phosphatidyl-1D-myo-inositol-4-phosphate + H2O => PI pool + Pi  (nucleus)

30. (No1)
   ATP [nucleus] + PI pool [nucleus] + 5.2214e-06 prot_Q6PF93 [cytosol] => 1-phosphatidyl-1D-myo-inositol-3-phosphate [nucleus] + ADP [nucleus] + H+ [nucleus]
   Genes: Pik3c3

31. (No1)
   1-phosphatidyl-1D-myo-inositol-3-phosphate [nucleus] + H2O [nucleus] + 0.00023148 prot_Q9Z2C5 [cytosol] => PI pool [nucleus] + Pi [nucleus]
   Genes: Mtm1

32. (arm)
   ATP + PI pool => pmet_MA-R08830  (nucleus)
   Genes: Pi4k2a or Pi4k2b or Pi4ka or Pi4kb

33. (No1)
   5.2214e-06 prot_Q2TBE6 [cytosol] + pmet_MA-R08830 [nucleus] => 1-phosphatidyl-1D-myo-inositol-4-phosphate [nucleus] + ADP [nucleus] + H+ [nucleus]
   Genes: Pi4k2a

34. (arm)
   1-phosphatidyl-1D-myo-inositol-4-phosphate + ATP => pmet_MA-R08819  (nucleus)
   Genes: Pik3c2g or (Pik3c2a and Pik3c2b)

35. (No1)
   5.2214e-06 prot_O70167 [cytosol] + pmet_MA-R08819 [nucleus] => 1-phosphatidyl-1D-myo-inositol-3,4-bisphosphate [nucleus] + ADP [nucleus] + H+ [nucleus]
   Genes: Pik3c2g

36. (No1)
   1-phosphatidyl-1D-myo-inositol-3,4-bisphosphate [nucleus] + H2O [nucleus] + 0.00023148 prot_Q9Z2C5 [cytosol] => 1-phosphatidyl-1D-myo-inositol-4-phosphate [nucleus] + Pi [nucleus]
   Genes: Mtm1

37. (arm)
   1-phosphatidyl-1D-myo-inositol-4-phosphate + ATP => pmet_MA-R08821  (nucleus)
   Genes: Pip5k1a or Pip5k1b or Pip5k1c or Pip5kl1

38. (No1)
   5.2214e-06 prot_P70182 [cytosol] + pmet_MA-R08821 [nucleus] => ADP [nucleus] + H+ [nucleus] + phosphatidylinositol-4,5-bisphosphate [nucleus]
   Genes: Pip5k1a

39. (arm)
   ATP + phosphatidylinositol-4,5-bisphosphate => pmet_MA-R08816  (nucleus)
   Genes: Pik3ca or Pik3cb or Pik3cd or Pik3cg

40. (No1)
   5.2214e-06 prot_P42337 [cytosol] + pmet_MA-R08816 [nucleus] => ADP [nucleus] + H+ [nucleus] + phosphatidylinositol-3,4,5-trisphosphate [nucleus]
   Genes: Pik3ca

41. (No1)
   H2O [nucleus] + phosphatidylinositol-3,4,5-trisphosphate [nucleus] + 1.0767e-06 prot_O08586 [cytosol] => phosphatidylinositol-4,5-bisphosphate [nucleus] + Pi [nucleus]
   Genes: Pten

42. (arm)
   H2O + phosphatidylinositol-4,5-bisphosphate => pmet_MA-R08817  (nucleus)
   Genes: Inpp5b or Inpp5e or Ocrl or Synj1 or Synj2

43. (No1)
   0.00023148 prot_Q8K337 [cytosol] + pmet_MA-R08817 [nucleus] => 1-phosphatidyl-1D-myo-inositol-4-phosphate [nucleus] + Pi [nucleus]
   Genes: Inpp5b

44. (No1)
   1-phosphatidyl-1D-myo-inositol-4-phosphate [nucleus] + H2O [nucleus] + 2.9551e-07 prot_Q9Z1B3 [cytosol] => 1D-myo-inositol-1,4-bisphosphate [nucleus] + H+ [nucleus] + 1,2-diacylglycerol-LD-PI pool [nucleus]
   Genes: Plcb1

45. (No2)
   0.00023148 prot_Q9JII1 [cytosol] + pmet_MA-R08817 [nucleus] => 1-phosphatidyl-1D-myo-inositol-4-phosphate [nucleus] + Pi [nucleus]
   Genes: Inpp5e

46. (No3)
   8.1699e-07 prot_Q6NVF0 [cytosol] + pmet_MA-R08817 [nucleus] => 1-phosphatidyl-1D-myo-inositol-4-phosphate [nucleus] + Pi [nucleus]
   Genes: Ocrl

47. (No4)
   0.00023148 prot_Q8CHC4 [cytosol] + pmet_MA-R08817 [nucleus] => 1-phosphatidyl-1D-myo-inositol-4-phosphate [nucleus] + Pi [nucleus]
   Genes: Synj1

48. (No5)
   0.00023148 prot_Q9D2G5 [cytosol] + pmet_MA-R08817 [nucleus] => 1-phosphatidyl-1D-myo-inositol-4-phosphate [nucleus] + Pi [nucleus]
   Genes: Synj2

49. (arm)
   H2O + phosphatidylinositol-4,5-bisphosphate => pmet_MA-R08818  (nucleus)
   Genes: Plcb1 or Plcb2 or Plcb3 or Plcb4 or Plcd1 or Plcd3 or Plcd4 or Plce1 or Plcg1 or Plcg2 or Plcz1

50. (No1)
   2.9551e-07 prot_Q9Z1B3 [cytosol] + pmet_MA-R08818 [nucleus] => D-myo-inositol-1,4,5-trisphosphate [nucleus] + H+ [nucleus] + 1,2-diacylglycerol-LD-PI pool [nucleus]
   Genes: Plcb1

51. (No1)
   ATP [nucleus] + D-myo-inositol-1,4,5-trisphosphate [nucleus] + 5.2214e-06 prot_Q7TT16 [cytosol] => 1D-myo-inositol-1,4,5,6-tetrakisphosphate [nucleus] + ADP [nucleus] + H+ [nucleus]
   Genes: Ipmk

52. (No1)
   1D-myo-inositol-1,4,5,6-tetrakisphosphate [nucleus] + ATP [nucleus] + 5.2214e-06 prot_Q7TT16 [cytosol] => 1D-myo-inositol-1,3,4,5,6-pentakisphosphate [nucleus] + ADP [nucleus] + H+ [nucleus]
   Genes: Ipmk

53. (No1)
   ATP [nucleus] + D-myo-inositol-1,4,5-trisphosphate [nucleus] + 5.2214e-06 prot_Q7TT16 [cytosol] => 1D-myo-inositol-1,3,4,5-tetrakisphosphate [nucleus] + ADP [nucleus] + H+ [nucleus]
   Genes: Ipmk

54. (No1)
   1D-myo-inositol-1,3,4,5-tetrakisphosphate [nucleus] + ATP [nucleus] + 5.2214e-06 prot_Q7TT16 [cytosol] => 1D-myo-inositol-1,3,4,5,6-pentakisphosphate [nucleus] + ADP [nucleus] + H+ [nucleus]
   Genes: Ipmk

55. (No2)
   2.9551e-07 prot_A3KGF7 [cytosol] + pmet_MA-R08818 [nucleus] => D-myo-inositol-1,4,5-trisphosphate [nucleus] + H+ [nucleus] + 1,2-diacylglycerol-LD-PI pool [nucleus]
   Genes: Plcb2

56. (No3)
   2.9551e-07 prot_P51432 [cytosol] + pmet_MA-R08818 [nucleus] => D-myo-inositol-1,4,5-trisphosphate [nucleus] + H+ [nucleus] + 1,2-diacylglycerol-LD-PI pool [nucleus]
   Genes: Plcb3

57. (No4)
   2.9551e-07 prot_Q8R3B1 [cytosol] + pmet_MA-R08818 [nucleus] => D-myo-inositol-1,4,5-trisphosphate [nucleus] + H+ [nucleus] + 1,2-diacylglycerol-LD-PI pool [nucleus]
   Genes: Plcd1

58. (No5)
   2.9551e-07 prot_Q8K2J0 [cytosol] + pmet_MA-R08818 [nucleus] => D-myo-inositol-1,4,5-trisphosphate [nucleus] + H+ [nucleus] + 1,2-diacylglycerol-LD-PI pool [nucleus]
   Genes: Plcd3

59. (No6)
   2.9551e-07 prot_Q8K3R3 [cytosol] + pmet_MA-R08818 [nucleus] => D-myo-inositol-1,4,5-trisphosphate [nucleus] + H+ [nucleus] + 1,2-diacylglycerol-LD-PI pool [nucleus]
   Genes: Plcd4

60. (No7)
   2.9551e-07 prot_Q8K4S1 [cytosol] + pmet_MA-R08818 [nucleus] => D-myo-inositol-1,4,5-trisphosphate [nucleus] + H+ [nucleus] + 1,2-diacylglycerol-LD-PI pool [nucleus]
   Genes: Plce1

61. (No8)
   2.9551e-07 prot_Q62077 [cytosol] + pmet_MA-R08818 [nucleus] => D-myo-inositol-1,4,5-trisphosphate [nucleus] + H+ [nucleus] + 1,2-diacylglycerol-LD-PI pool [nucleus]
   Genes: Plcg1

62. (No9)
   2.9551e-07 prot_Q8CIH5 [cytosol] + pmet_MA-R08818 [nucleus] => D-myo-inositol-1,4,5-trisphosphate [nucleus] + H+ [nucleus] + 1,2-diacylglycerol-LD-PI pool [nucleus]
   Genes: Plcg2

63. (No10)
   2.9551e-07 prot_Q8K4D7 [cytosol] + pmet_MA-R08818 [nucleus] => D-myo-inositol-1,4,5-trisphosphate [nucleus] + H+ [nucleus] + 1,2-diacylglycerol-LD-PI pool [nucleus]
   Genes: Plcz1

64. (arm)
   H2O + phosphatidylinositol-3,4,5-trisphosphate => pmet_MA-R08808  (nucleus)
   Genes: Inpp5d or Inppl1

65. (No1)
   8.1699e-07 prot_Q9ES52 [cytosol] + pmet_MA-R08808 [nucleus] => 1-phosphatidyl-1D-myo-inositol-3,4-bisphosphate [nucleus] + Pi [nucleus]
   Genes: Inpp5d

66. (arm)
   1-phosphatidyl-1D-myo-inositol-3,4-bisphosphate + H2O => pmet_MA-R08810  (nucleus)
   Genes: Inpp4a or Inpp4b

67. (No1)
   0.00023148 prot_Q9EPW0 [cytosol] + pmet_MA-R08810 [nucleus] => 1-phosphatidyl-1D-myo-inositol-3-phosphate [nucleus] + Pi [nucleus]
   Genes: Inpp4a

68. (arm)
   1-phosphatidyl-1D-myo-inositol-3-phosphate + ATP => pmet_MA-R08814  (nucleus)
   Genes: Pip5k1a or Pip5k1b or Pip5k1c or Pip5kl1

69. (No1)
   5.2214e-06 prot_P70182 [cytosol] + pmet_MA-R08814 [nucleus] => 1-phosphatidyl-1D-myo-inositol-3,4-bisphosphate [nucleus] + ADP [nucleus] + H+ [nucleus]
   Genes: Pip5k1a

70. (arm)
   1-phosphatidyl-1D-myo-inositol-3,4-bisphosphate + ATP => pmet_MA-R08811  (nucleus)
   Genes: Pip5k1a or Pip5k1b or Pip5k1c or Pip5kl1

71. (No1)
   5.2214e-06 prot_P70182 [cytosol] + pmet_MA-R08811 [nucleus] => ADP [nucleus] + H+ [nucleus] + phosphatidylinositol-3,4,5-trisphosphate [nucleus]
   Genes: Pip5k1a

72. (No2)
   5.2214e-06 prot_P70181 [cytosol] + pmet_MA-R08811 [nucleus] => ADP [nucleus] + H+ [nucleus] + phosphatidylinositol-3,4,5-trisphosphate [nucleus]
   Genes: Pip5k1b

73. (No3)
   5.2214e-06 prot_O70161 [cytosol] + pmet_MA-R08811 [nucleus] => ADP [nucleus] + H+ [nucleus] + phosphatidylinositol-3,4,5-trisphosphate [nucleus]
   Genes: Pip5k1c

74. (No4)
   5.2214e-06 prot_Q6U7H8 [cytosol] + pmet_MA-R08811 [nucleus] => ADP [nucleus] + H+ [nucleus] + phosphatidylinositol-3,4,5-trisphosphate [nucleus]
   Genes: Pip5kl1

75. (No2)
   5.2214e-06 prot_P70181 [cytosol] + pmet_MA-R08814 [nucleus] => 1-phosphatidyl-1D-myo-inositol-3,4-bisphosphate [nucleus] + ADP [nucleus] + H+ [nucleus]
   Genes: Pip5k1b

76. (No3)
   5.2214e-06 prot_O70161 [cytosol] + pmet_MA-R08814 [nucleus] => 1-phosphatidyl-1D-myo-inositol-3,4-bisphosphate [nucleus] + ADP [nucleus] + H+ [nucleus]
   Genes: Pip5k1c

77. (No4)
   5.2214e-06 prot_Q6U7H8 [cytosol] + pmet_MA-R08814 [nucleus] => 1-phosphatidyl-1D-myo-inositol-3,4-bisphosphate [nucleus] + ADP [nucleus] + H+ [nucleus]
   Genes: Pip5kl1

78. (No2)
   0.00023148 prot_Q6P1Y8 [cytosol] + pmet_MA-R08810 [nucleus] => 1-phosphatidyl-1D-myo-inositol-3-phosphate [nucleus] + Pi [nucleus]
   Genes: Inpp4b

79. (No2)
   0.00023148 prot_Q6P549 [cytosol] + pmet_MA-R08808 [nucleus] => 1-phosphatidyl-1D-myo-inositol-3,4-bisphosphate [nucleus] + Pi [nucleus]
   Genes: Inppl1

80. (No2)
   5.2214e-06 prot_Q8BTI9 [cytosol] + pmet_MA-R08816 [nucleus] => ADP [nucleus] + H+ [nucleus] + phosphatidylinositol-3,4,5-trisphosphate [nucleus]
   Genes: Pik3cb

81. (No3)
   5.2214e-06 prot_O35904 [cytosol] + pmet_MA-R08816 [nucleus] => ADP [nucleus] + H+ [nucleus] + phosphatidylinositol-3,4,5-trisphosphate [nucleus]
   Genes: Pik3cd

82. (No4)
   5.2214e-06 prot_Q9JHG7 [cytosol] + pmet_MA-R08816 [nucleus] => ADP [nucleus] + H+ [nucleus] + phosphatidylinositol-3,4,5-trisphosphate [nucleus]
   Genes: Pik3cg

83. (No2)
   5.2214e-06 prot_P70181 [cytosol] + pmet_MA-R08821 [nucleus] => ADP [nucleus] + H+ [nucleus] + phosphatidylinositol-4,5-bisphosphate [nucleus]
   Genes: Pip5k1b

84. (No3)
   5.2214e-06 prot_O70161 [cytosol] + pmet_MA-R08821 [nucleus] => ADP [nucleus] + H+ [nucleus] + phosphatidylinositol-4,5-bisphosphate [nucleus]
   Genes: Pip5k1c

85. (No4)
   5.2214e-06 prot_Q6U7H8 [cytosol] + pmet_MA-R08821 [nucleus] => ADP [nucleus] + H+ [nucleus] + phosphatidylinositol-4,5-bisphosphate [nucleus]
   Genes: Pip5kl1

86. (No2)
   5.2214e-06 prot_Q61194 [cytosol] + pmet_MA-R08819 [nucleus] => 1-phosphatidyl-1D-myo-inositol-3,4-bisphosphate [nucleus] + ADP [nucleus] + H+ [nucleus]
   Genes: Pik3c2a

87. (No2)
   5.2214e-06 prot_Q8CBQ5 [cytosol] + pmet_MA-R08830 [nucleus] => 1-phosphatidyl-1D-myo-inositol-4-phosphate [nucleus] + ADP [nucleus] + H+ [nucleus]
   Genes: Pi4k2b

88. (No3)
   5.2214e-06 prot_E9Q3L2 [cytosol] + pmet_MA-R08830 [nucleus] => 1-phosphatidyl-1D-myo-inositol-4-phosphate [nucleus] + ADP [nucleus] + H+ [nucleus]
   Genes: Pi4ka

89. (No4)
   5.2214e-06 prot_Q8BKC8 [cytosol] + pmet_MA-R08830 [nucleus] => 1-phosphatidyl-1D-myo-inositol-4-phosphate [nucleus] + ADP [nucleus] + H+ [nucleus]
   Genes: Pi4kb

90. (arm)
   ATP + PI pool => pmet_MA-R08831  (nucleus)
   Genes: Pip5k1a or Pip5k1b or Pip5k1c or Pip5kl1

91. (No1)
   5.2214e-06 prot_P70182 [cytosol] + pmet_MA-R08831 [nucleus] => 1-phosphatidyl-1D-myo-inositol-5-phosphate [nucleus] + ADP [nucleus] + H+ [nucleus]
   Genes: Pip5k1a

92. (arm)
   1-phosphatidyl-1D-myo-inositol-5-phosphate + ATP => pmet_MA-R08826  (nucleus)
   Genes: Pip4k2a or Pip4k2b or Pip4k2c

93. (No1)
   0.026455 prot_O70172 [cytosol] + pmet_MA-R08826 [nucleus] => ADP [nucleus] + H+ [nucleus] + phosphatidylinositol-4,5-bisphosphate [nucleus]
   Genes: Pip4k2a

94. (No2)
   0.026455 prot_Q80XI4 [cytosol] + pmet_MA-R08826 [nucleus] => ADP [nucleus] + H+ [nucleus] + phosphatidylinositol-4,5-bisphosphate [nucleus]
   Genes: Pip4k2b

95. (No3)
   0.026455 prot_Q91XU3 [cytosol] + pmet_MA-R08826 [nucleus] => ADP [nucleus] + H+ [nucleus] + phosphatidylinositol-4,5-bisphosphate [nucleus]
   Genes: Pip4k2c

96. (No2)
   5.2214e-06 prot_P70181 [cytosol] + pmet_MA-R08831 [nucleus] => 1-phosphatidyl-1D-myo-inositol-5-phosphate [nucleus] + ADP [nucleus] + H+ [nucleus]
   Genes: Pip5k1b

97. (No3)
   5.2214e-06 prot_O70161 [cytosol] + pmet_MA-R08831 [nucleus] => 1-phosphatidyl-1D-myo-inositol-5-phosphate [nucleus] + ADP [nucleus] + H+ [nucleus]
   Genes: Pip5k1c

98. (No4)
   5.2214e-06 prot_Q6U7H8 [cytosol] + pmet_MA-R08831 [nucleus] => 1-phosphatidyl-1D-myo-inositol-5-phosphate [nucleus] + ADP [nucleus] + H+ [nucleus]
   Genes: Pip5kl1

99. (No1)
   H2O [nucleus] + PI pool [nucleus] + 2.9551e-07 prot_Q9Z1B3 [cytosol] => H+ [nucleus] + inositol-1-phosphate [nucleus] + 1,2-diacylglycerol-LD-PI pool [nucleus]
   Genes: Plcb1

100. MA-R10068
   1D-myo-inositol-1,4,5,6-tetrakisphosphate + H2O => D-myo-inositol-1,4,5-trisphosphate + Pi  (cytosol)

101. (arm)
   D-myo-inositol-1,4,5-trisphosphate + H2O => pmet_MA-R06560  (cytosol)
   Genes: Inpp5a or Inpp5j or Inpp5k

102. (No1)
   pmet_MA-R06560 + 8.1699e-07 prot_Q7TNC9 => 1D-myo-inositol-1,4-bisphosphate + Pi  (cytosol)
   Genes: Inpp5a

103. (No1)
   1D-myo-inositol-1,4-bisphosphate + H2O + 0.00023148 prot_P49442 => 1D-myo-inositol-4-phosphate + Pi  (cytosol)
   Genes: Inpp1

104. (arm)
   1D-myo-inositol-4-phosphate + H2O => pmet_MA-R06562  (cytosol)
   Genes: Bpnt2 or Impa1 or Impa2

105. (No1)
   0.00023148 prot_Q80V26 + pmet_MA-R06562 => inositol + Pi  (cytosol)
   Genes: Bpnt2

106. (No2)
   0.0005787 prot_P29218 + pmet_MA-R06562 => inositol + Pi  (cytosol)
   Genes: Impa1

107. (No3)
   0.0005787 prot_Q91UZ5 + pmet_MA-R06562 => inositol + Pi  (cytosol)
   Genes: Impa2

108. (No2)
   pmet_MA-R06560 + 8.1699e-07 prot_P59644 => 1D-myo-inositol-1,4-bisphosphate + Pi  (cytosol)
   Genes: Inpp5j

109. (No3)
   pmet_MA-R06560 + 8.1699e-07 prot_Q8C5L6 => 1D-myo-inositol-1,4-bisphosphate + Pi  (cytosol)
   Genes: Inpp5k

110. (arm)
   ATP + D-myo-inositol-1,4,5-trisphosphate => pmet_MA-R06563  (cytosol)
   Genes: Itpka or Itpkb or Itpkc

111. (No1)
   pmet_MA-R06563 + 5.2214e-06 prot_Q8R071 => 1D-myo-inositol-1,3,4,5-tetrakisphosphate + ADP + H+  (cytosol)
   Genes: Itpka

112. (No1)
   1D-myo-inositol-1,3,4,5-tetrakisphosphate + H2O + 0.00023148 prot_Q9Z2L6 => D-myo-inositol-1,4,5-trisphosphate + Pi  (cytosol)
   Genes: Minpp1

113. (No1)
   ATP + D-myo-inositol-1,4,5-trisphosphate + 5.2214e-06 prot_Q7TT16 => 1D-myo-inositol-1,4,5,6-tetrakisphosphate + ADP + H+  (cytosol)
   Genes: Ipmk

114. (No1)
   1D-myo-inositol-1,4,5,6-tetrakisphosphate + ATP + 5.2214e-06 prot_Q7TT16 => 1D-myo-inositol-1,3,4,5,6-pentakisphosphate + ADP + H+  (cytosol)
   Genes: Ipmk

115. (No1)
   1D-myo-inositol-1,3,4,5,6-pentakisphosphate + ADP + H+ + 1.3889e-05 prot_Q8BYN3 => 1D-myo-inositol-3,4,5,6-tetrakisphosphate + ATP  (cytosol)
   Genes: Itpk1

116. (reversible) (No1)
   1D-myo-inositol-3,4,5,6-tetrakisphosphate + ATP + 1.3889e-05 prot_Q8BYN3 => 1D-myo-inositol-1,3,4,5,6-pentakisphosphate + ADP + H+  (cytosol)
   Genes: Itpk1

117. (No1)
   1D-myo-inositol-1,3,4,5,6-pentakisphosphate + ATP + 5.2214e-06 prot_Q6P1C1 => ADP + H+ + myo-inositol-hexakisphosphate  (cytosol)
   Genes: Ippk

118. (arm)
   ATP + myo-inositol-hexakisphosphate => pmet_MA-R07652  (cytosol)
   Genes: Ip6k1 or Ip6k2 or Ip6k3 or Ppip5k1 or Ppip5k2

119. (No1)
   pmet_MA-R07652 + 0.0092593 prot_Q6PD10 => 5-pp-inspP5 + ADP  (cytosol)
   Genes: Ip6k1

120. (arm)
   5-pp-inspP5 + H2O => pmet_MA-R07655  (cytosol)
   Genes: Nudt11 or Nudt3 or Nudt4

121. (No1)
   pmet_MA-R07655 + 0.00034722 prot_P0C028 => H+ + myo-inositol-hexakisphosphate + Pi  (cytosol)
   Genes: Nudt11

122. (No2)
   pmet_MA-R07655 + 0.0013889 prot_Q9JI46 => H+ + myo-inositol-hexakisphosphate + Pi  (cytosol)
   Genes: Nudt3

123. (No3)
   pmet_MA-R07655 + 0.0013889 prot_Q8R2U6 => H+ + myo-inositol-hexakisphosphate + Pi  (cytosol)
   Genes: Nudt4

124. (arm)
   5-pp-inspP5 + ATP => pmet_MA-R07656  (cytosol)
   Genes: Ppip5k1 or Ppip5k2

125. (No1)
   7.3099e-06 prot_A2ARP1 + pmet_MA-R07656 => 1D-myo-inositol-bisdiphosphate-tetrakisphosphate + ADP  (cytosol)
   Genes: Ppip5k1

126. (arm)
   1D-myo-inositol-bisdiphosphate-tetrakisphosphate + 2 H2O => pmet_MA-R08835  (cytosol)
   Genes: Ip6k1 or Ip6k2 or Ip6k3 or Ppip5k1 or Ppip5k2

127. (No1)
   0.0092593 prot_Q6PD10 + pmet_MA-R08835 => 1D-myo-inositol-1,3,4,5,6-pentakisphosphate + H+ + Pi + PPi  (cytosol)
   Genes: Ip6k1

128. (No1)
   1D-myo-inositol-1,3,4,5,6-pentakisphosphate + H2O + 3.5476e-09 prot_Q7TT16 => 1D-myo-inositol-1,4,5,6-tetrakisphosphate + Pi  (cytosol)
   Genes: Ipmk

129. (No2)
   3.1584e-07 prot_Q80V72 + pmet_MA-R08835 => 1D-myo-inositol-1,3,4,5,6-pentakisphosphate + H+ + Pi + PPi  (cytosol)
   Genes: Ip6k2

130. (No3)
   0.0092593 prot_Q8BWD2 + pmet_MA-R08835 => 1D-myo-inositol-1,3,4,5,6-pentakisphosphate + H+ + Pi + PPi  (cytosol)
   Genes: Ip6k3

131. (No4)
   7.3099e-06 prot_A2ARP1 + pmet_MA-R08835 => 1D-myo-inositol-1,3,4,5,6-pentakisphosphate + H+ + Pi + PPi  (cytosol)
   Genes: Ppip5k1

132. (No5)
   7.3099e-06 prot_Q6ZQB6 + pmet_MA-R08835 => 1D-myo-inositol-1,3,4,5,6-pentakisphosphate + H+ + Pi + PPi  (cytosol)
   Genes: Ppip5k2

133. (No2)
   7.3099e-06 prot_Q6ZQB6 + pmet_MA-R07656 => 1D-myo-inositol-bisdiphosphate-tetrakisphosphate + ADP  (cytosol)
   Genes: Ppip5k2

134. (No2)
   pmet_MA-R07652 + 3.1584e-07 prot_Q80V72 => 5-pp-inspP5 + ADP  (cytosol)
   Genes: Ip6k2

135. (No3)
   pmet_MA-R07652 + 0.0092593 prot_Q8BWD2 => 5-pp-inspP5 + ADP  (cytosol)
   Genes: Ip6k3

136. (No4)
   pmet_MA-R07652 + 7.3099e-06 prot_A2ARP1 => 5-pp-inspP5 + ADP  (cytosol)
   Genes: Ppip5k1

137. (No5)
   pmet_MA-R07652 + 7.3099e-06 prot_Q6ZQB6 => 5-pp-inspP5 + ADP  (cytosol)
   Genes: Ppip5k2

138. (arm)
   1D-myo-inositol-1,3,4,5-tetrakisphosphate + H2O => pmet_MA-R06565  (cytosol)
   Genes: Inpp5a or Inpp5d or Inpp5j or Inpp5k

139. (No1)
   8.1699e-07 prot_Q7TNC9 + pmet_MA-R06565 => 1D-myo-inositol-1,3,4-trisphosphate + Pi  (cytosol)
   Genes: Inpp5a

140. (No1)
   1D-myo-inositol-1,3,4-trisphosphate + ATP + 1.3889e-05 prot_Q8BYN3 => 1D-myo-inositol-1,3,4,5-tetrakisphosphate + ADP + H+  (cytosol)
   Genes: Itpk1

141. (No1)
   1D-myo-inositol-1,3,4-trisphosphate + ATP + 1.3889e-05 prot_Q8BYN3 => 1D-myo-inositol-1,3,4,6-tetrakisphosphate + ADP + H+  (cytosol)
   Genes: Itpk1

142. (No1)
   1D-myo-inositol-1,3,4,6-tetrakisphosphate + ATP + 5.2214e-06 prot_Q7TT16 => 1D-myo-inositol-1,3,4,5,6-pentakisphosphate + ADP + H+  (cytosol)
   Genes: Ipmk

143. (No1)
   1D-myo-inositol-1,3,4-trisphosphate + H2O + 0.00023148 prot_P49442 => 1D-myo-inositol-3,4-bisphosphate + Pi  (cytosol)
   Genes: Inpp1

144. (arm)
   1D-myo-inositol-3,4-bisphosphate + H2O => pmet_MA-R06570  (cytosol)
   Genes: Inpp4a or Inpp4b

145. (No1)
   0.00023148 prot_Q9EPW0 + pmet_MA-R06570 => 1D-myo-inositol-3-phosphate + Pi  (cytosol)
   Genes: Inpp4a

146. (No2)
   0.00023148 prot_Q6P1Y8 + pmet_MA-R06570 => 1D-myo-inositol-3-phosphate + Pi  (cytosol)
   Genes: Inpp4b

147. (No2)
   pmet_MA-R06565 + 8.1699e-07 prot_Q9ES52 => 1D-myo-inositol-1,3,4-trisphosphate + Pi  (cytosol)
   Genes: Inpp5d

148. (No3)
   8.1699e-07 prot_P59644 + pmet_MA-R06565 => 1D-myo-inositol-1,3,4-trisphosphate + Pi  (cytosol)
   Genes: Inpp5j

149. (No4)
   8.1699e-07 prot_Q8C5L6 + pmet_MA-R06565 => 1D-myo-inositol-1,3,4-trisphosphate + Pi  (cytosol)
   Genes: Inpp5k

150. (No2)
   pmet_MA-R06563 + 5.2214e-06 prot_Q7TS72 => 1D-myo-inositol-1,3,4,5-tetrakisphosphate + ADP + H+  (cytosol)
   Genes: Itpkc

151. (arm)
   H2O + PI pool => pmet_MA-R00663  (cytosol)
   Genes: Plcb1 or Plcb2 or Plcb3 or Plcb4 or Plcd1 or Plcd3 or Plcd4 or Plce1 or Plcg1 or Plcg2 or Plch1 or Plch2 or Plcl1 or Plcl2 or Plcxd2 or Plcz1

152. (No1)
   pmet_MA-R00663 + 2.9551e-07 prot_Q9Z1B3 => 1,2-diacylglycerol-LD-PI pool + H+ + inositol-1-phosphate  (cytosol)
   Genes: Plcb1

153. (No2)
   pmet_MA-R00663 + 2.9551e-07 prot_A3KGF7 => 1,2-diacylglycerol-LD-PI pool + H+ + inositol-1-phosphate  (cytosol)
   Genes: Plcb2

154. (No3)
   pmet_MA-R00663 + 2.9551e-07 prot_P51432 => 1,2-diacylglycerol-LD-PI pool + H+ + inositol-1-phosphate  (cytosol)
   Genes: Plcb3

155. (No4)
   pmet_MA-R00663 + 2.9551e-07 prot_Q8R3B1 => 1,2-diacylglycerol-LD-PI pool + H+ + inositol-1-phosphate  (cytosol)
   Genes: Plcd1

156. (No5)
   pmet_MA-R00663 + 2.9551e-07 prot_Q8K2J0 => 1,2-diacylglycerol-LD-PI pool + H+ + inositol-1-phosphate  (cytosol)
   Genes: Plcd3

157. (No6)
   pmet_MA-R00663 + 2.9551e-07 prot_Q8K3R3 => 1,2-diacylglycerol-LD-PI pool + H+ + inositol-1-phosphate  (cytosol)
   Genes: Plcd4

158. (No7)
   pmet_MA-R00663 + 2.9551e-07 prot_Q8K4S1 => 1,2-diacylglycerol-LD-PI pool + H+ + inositol-1-phosphate  (cytosol)
   Genes: Plce1

159. (No8)
   pmet_MA-R00663 + 2.9551e-07 prot_Q62077 => 1,2-diacylglycerol-LD-PI pool + H+ + inositol-1-phosphate  (cytosol)
   Genes: Plcg1

160. (No9)
   pmet_MA-R00663 + 2.9551e-07 prot_Q8CIH5 => 1,2-diacylglycerol-LD-PI pool + H+ + inositol-1-phosphate  (cytosol)
   Genes: Plcg2

161. (No10)
   pmet_MA-R00663 + 2.9551e-07 prot_Q4KWH5 => 1,2-diacylglycerol-LD-PI pool + H+ + inositol-1-phosphate  (cytosol)
   Genes: Plch1

162. (No11)
   pmet_MA-R00663 + 2.9551e-07 prot_A2AP18 => 1,2-diacylglycerol-LD-PI pool + H+ + inositol-1-phosphate  (cytosol)
   Genes: Plch2

163. (No12)
   pmet_MA-R00663 + 2.9551e-07 prot_Q3USB7 => 1,2-diacylglycerol-LD-PI pool + H+ + inositol-1-phosphate  (cytosol)
   Genes: Plcl1

164. (No13)
   pmet_MA-R00663 + 2.9551e-07 prot_Q8K394 => 1,2-diacylglycerol-LD-PI pool + H+ + inositol-1-phosphate  (cytosol)
   Genes: Plcl2

165. (No14)
   pmet_MA-R00663 + 2.9551e-07 prot_B2RXA1 => 1,2-diacylglycerol-LD-PI pool + H+ + inositol-1-phosphate  (cytosol)
   Genes: Plcxd2

166. (No15)
   pmet_MA-R00663 + 2.9551e-07 prot_Q8K4D7 => 1,2-diacylglycerol-LD-PI pool + H+ + inositol-1-phosphate  (cytosol)
   Genes: Plcz1

167. (No1)
   ATP + PI pool + 5.2214e-06 prot_Q6PF93 => 1-phosphatidyl-1D-myo-inositol-3-phosphate + ADP + H+  (cytosol)
   Genes: Pik3c3

168. (arm)
   1-phosphatidyl-1D-myo-inositol-3-phosphate + H2O => pmet_MA-R06543  (cytosol)
   Genes: Mtm1 or Mtmr12

169. (No1)
   pmet_MA-R06543 + 0.00023148 prot_Q9Z2C5 => PI pool + Pi  (cytosol)
   Genes: Mtm1

170. (arm)
   ATP + PI pool => pmet_MA-R06546  (cytosol)
   Genes: Pi4k2a or Pi4k2b or Pi4ka or Pi4kb

171. (No1)
   pmet_MA-R06546 + 5.2214e-06 prot_Q2TBE6 => 1-phosphatidyl-1D-myo-inositol-4-phosphate + ADP + H+  (cytosol)
   Genes: Pi4k2a

172. (arm)
   1-phosphatidyl-1D-myo-inositol-4-phosphate + H2O => pmet_MA-R06547  (cytosol)
   Genes: Ctdspl2 or Dusp11 or Fig4 or Inpp5f or Inppl1 or Mdp1 or Mtmr1 or Mtmr14 or Mtmr2 or Mtmr6 or Mtmr7 or Nt5c or Nt5dc3 or Nt5m or Phpt1 or Plpp6 or Plpp7 or Plppr5 or Pmpca or Ptpdc1 or Ptprq or Sacm1l or Sgpp1 or Sgpp2 or Tns2

173. (No1)
   0.00023148 prot_Q8BG15 + pmet_MA-R06547 => PI pool + Pi  (cytosol)
   Genes: Ctdspl2

174. (arm)
   ATP + PI pool => pmet_MA-R06579  (cytosol)
   Genes: Pip5k1a or Pip5k1b or Pip5k1c or Pip5kl1

175. (No1)
   5.2214e-06 prot_P70182 + pmet_MA-R06579 => 1-phosphatidyl-1D-myo-inositol-5-phosphate + ADP + H+  (cytosol)
   Genes: Pip5k1a

176. (arm)
   1-phosphatidyl-1D-myo-inositol-5-phosphate + ATP => pmet_MA-R06554  (cytosol)
   Genes: Pip4k2a or Pip4k2b or Pip4k2c

177. (No1)
   pmet_MA-R06554 + 0.026455 prot_O70172 => ADP + H+ + phosphatidylinositol-4,5-bisphosphate  (cytosol)
   Genes: Pip4k2a

178. (arm)
   H2O + phosphatidylinositol-4,5-bisphosphate => pmet_MA-R06552  (cytosol)
   Genes: Inpp5b or Inpp5e or Ocrl or Synj1 or Synj2

179. (No1)
   pmet_MA-R06552 + 0.00023148 prot_Q8K337 => 1-phosphatidyl-1D-myo-inositol-4-phosphate + Pi  (cytosol)
   Genes: Inpp5b

180. (arm)
   1-phosphatidyl-1D-myo-inositol-4-phosphate + ATP => pmet_MA-R06548  (cytosol)
   Genes: Pik3c2g or Pik3r5 or (Pik3c2a and Pik3c2b)

181. (No1)
   pmet_MA-R06548 + 5.2214e-06 prot_O70167 => 1-phosphatidyl-1D-myo-inositol-3,4-bisphosphate + ADP + H+  (cytosol)
   Genes: Pik3c2g

182. (arm)
   1-phosphatidyl-1D-myo-inositol-3,4-bisphosphate + H2O => pmet_MA-R06549  (cytosol)
   Genes: Inpp4a or Inpp4b

183. (No1)
   pmet_MA-R06549 + 0.00023148 prot_Q9EPW0 => 1-phosphatidyl-1D-myo-inositol-3-phosphate + Pi  (cytosol)
   Genes: Inpp4a

184. (No1)
   1-phosphatidyl-1D-myo-inositol-3-phosphate + ATP + 5.2214e-06 prot_Q9Z1T6 => 1-phosphatidyl-myo-inositol-3,5-bisphosphate + ADP + H+  (cytosol)
   Genes: Pikfyve

185. (arm)
   1-phosphatidyl-myo-inositol-3,5-bisphosphate + H2O => pmet_MA-R06545  (cytosol)
   Genes: Asb12 or Ctdspl2 or Dusp11 or Fig4 or Inpp5f or Inppl1 or Mdp1 or Mtmr1 or Mtmr14 or Mtmr2 or Mtmr6 or Mtmr7 or Nt5c or Nt5dc3 or Nt5m or Phpt1 or Plpp6 or Plpp7 or Plppr5 or Pmpca or Ptpdc1 or Ptprq or Sacm1l or Sgpp1 or Sgpp2 or Tns2

186. (No1)
   pmet_MA-R06545 + 1.0767e-06 prot_Q9D738 => 1-phosphatidyl-1D-myo-inositol-3-phosphate + Pi  (cytosol)
   Genes: Asb12

187. (arm)
   1-phosphatidyl-1D-myo-inositol-3-phosphate + ATP => pmet_MA-R08813  (cytosol)
   Genes: Pip5k1a or Pip5k1b or Pip5k1c or Pip5kl1

188. (No1)
   5.2214e-06 prot_P70182 + pmet_MA-R08813 => 1-phosphatidyl-1D-myo-inositol-3,4-bisphosphate + ADP + H+  (cytosol)
   Genes: Pip5k1a

189. (No1)
   1-phosphatidyl-1D-myo-inositol-3,4-bisphosphate + H2O + 1.0767e-06 prot_O08586 => 1-phosphatidyl-1D-myo-inositol-4-phosphate + Pi  (cytosol)
   Genes: Pten

190. (arm)
   1-phosphatidyl-1D-myo-inositol-4-phosphate + ATP => pmet_MA-R06551  (cytosol)
   Genes: Pip5k1a or Pip5k1b or Pip5k1c or Pip5kl1

191. (No1)
   pmet_MA-R06551 + 5.2214e-06 prot_P70182 => ADP + H+ + phosphatidylinositol-4,5-bisphosphate  (cytosol)
   Genes: Pip5k1a

192. (arm)
   H2O + phosphatidylinositol-4,5-bisphosphate => pmet_MA-R06553  (cytosol)
   Genes: Pip4p1 or Pip4p2

193. (No1)
   pmet_MA-R06553 + 0.00023148 prot_Q3TWL2 => 1-phosphatidyl-1D-myo-inositol-5-phosphate + Pi  (cytosol)
   Genes: Pip4p1

194. (No1)
   1-phosphatidyl-1D-myo-inositol-5-phosphate + H2O + 1.0767e-06 prot_O08586 => PI pool + Pi  (cytosol)
   Genes: Pten

195. (No1)
   1-phosphatidyl-1D-myo-inositol-5-phosphate + ATP + 5.2214e-06 prot_Q6PF93 => 1-phosphatidyl-myo-inositol-3,5-bisphosphate + ADP + H+  (cytosol)
   Genes: Pik3c3

196. (No1)
   1-phosphatidyl-1D-myo-inositol-5-phosphate + ATP + 5.2214e-06 prot_Q6PF93 => ADP + H+ + phosphatidylinositol-3,5-bisphosphate  (cytosol)
   Genes: Pik3c3